One subsystem of 154046.226 (emmamglass/ProbioticsAndWomensHealth), a genome-scale metabolic model of Hungatella hathewayi: 21 reactions and 32 genes.
The model file names no subsystems; reactions are grouped by the subsystem or pathway that their identifiers have in BiGG, VMH, KEGG or MetaCyc, so a group may be only a fragment of its pathway.
Gene identifiers with a prefix, such as has:Halsa_0295, appear to be sequence matches in KEGG and can belong to other species.

- 2,5-Dihydroxypyridine + O2 -> N-Formyl maleamic acid + H+ in the cytosol. 2,5-Dihydroxypyridine:Oxygen 5,6-Oxidoreductase (EC 1.13.11.9), encoded by has:Halsa_0295.
- ATP + NAD <-> NADP + ADP + H+ in the cytosol. Rxnbwi-19.X (EC 2.7.1.23), encoded by csh:Closa_3234.
- O2 + L-Aspartate -> H2O2 + Iminoaspartate in the cytosol. L-Aspartate Oxidase (EC 1.4.3.16), encoded by tbc:A0O31_00039.
- Iminoaspartate + Glycerone-phosphate -> Quinolinate + 2 H2O + Phosphate + H+ in the cytosol. Quinolinate Synthase (EC 2.5.1.72), encoded by saga:M5M_19155.
- NADP + L-Aspartate <-> NADPH + H+ + Iminoaspartate in the cytosol. L-aspartate:NADP+ oxidoreductase (deaminating) (EC 1.4.1.21), encoded by csh:Closa_3242.
- NAD + L-Aspartate <-> NADH + H+ + Iminoaspartate in the cytosol. L-aspartate:NAD+ oxidoreductase (deaminating) (EC 1.4.1.21), encoded by csh:Closa_3242.
- H2O + NAD -> AMP + 2 H+ + Nicotinamide ribonucleotide in the cytosol. NAD diphosphatase (EC 3.6.1.22, 3.6.1.9), encoded by arf:AR1Y2_0359 or csh:Closa_4286.
- Nicotinamide ribonucleotide + ATP <-> NAD + PPi in the cytosol. Atp:Nicotinamide-Nucleotide Adenylyltransferase, Nucleus (EC 2.7.7.1, 2.7.7.18), encoded by csh:Closa_2005 or bfi:CIY_18840 or mul:MUL_3692 or bagr:BA6348_21110.
- H2O + Nicotinamide ribonucleotide <-> N-Ribosylnicotinamide + Phosphate in the cytosol. Nicotinamide ribonucleotide phosphohydrolase (EC 3.1.3.5), encoded by csh:Closa_3590 or bih:BIP78_1623 or elm:ELI_2095 or bpro:PMF13cell1_04066 or gpa:GPA_27650.
- H2O + N-Ribosylnicotinamide -> Nicotinamide + beta-D-Ribofuranose + H+ in the cytosol. N-ribosylnicotinamide ribohydrolase (EC 3.2.2.-, 3.2.2.1), encoded by abao:BEQ56_12855 or cohn:KCTCHS21_58260 or gei:GEI7407_3673 or acel:acsn021_08320 or anr:Ana3638_09540 or amyy:YIM_39390.
- Phosphate + N-Ribosylnicotinamide <-> H+ + Nicotinamide + Ribose 1-phosphate in the cytosol. N-Ribosylnicotinamide:orthophosphate ribosyltransferase (EC 2.4.2.1), encoded by csh:Closa_1682 or csh:Closa_3404.
- H2O + Nicotinamide <-> NH3 + Niacin in the cytosol. Nicotinamidase (EC 3.5.1.19, 3.5.1.4), encoded by gfe:Gferi_26155 or csh:Closa_1661.
- Niacin + H2O + NADP <-> 6-Hydroxynicotinate + NADPH + H+ in the cytosol. nicotinate:NADP+ 6-oxidoreductase (hydroxylating) (EC 1.17.1.5), encoded by ipo:Ilyop_0112 or dai:Desaci_2061.
- Nicotinate D-ribonucleoside + Phosphate <-> H+ + Niacin + Ribose 1-phosphate in the cytosol. Nicotinate D-ribonucleoside:orthophosphate ribosyltransferase (EC 2.4.2.1), encoded by csh:Closa_1682 or csh:Closa_3404.
- PPi + Nicotinate ribonucleotide <-> PRPP + Niacin in the cytosol. Nicotinate Phosphoribosyltransferase (EC 2.4.2.11), encoded by csh:Closa_2896 or aaxa:NCTC10138_01451.
- ATP + N-Ribosylnicotinamide <-> ADP + H+ + Nicotinamide ribonucleotide in the cytosol. ATP:N-ribosylnicotinamide 5'-phosphotransferase (EC 2.7.1.22), encoded by bagr:BA6348_21110.
- H2O + Nicotinamide ribonucleotide <-> NH3 + Nicotinate ribonucleotide in the cytosol. Nicotinamide-D-ribonucleotide amidohydrolase (EC 3.5.1.42), encoded by csh:Closa_1951.
- Nicotinate ribonucleotide + ATP -> Deamido-NAD + PPi in the cytosol. Atp:Nicotinamide-Nucleotide Adenylyltransferase, Nucleus (EC 2.7.7.1, 2.7.7.18), encoded by csh:Closa_2005 or bfi:CIY_18840 or mul:MUL_3692 or bagr:BA6348_21110.
- H2O + ATP + L-Glutamine + Deamido-NAD -> NAD + PPi + AMP + L-Glutamate + 2 H+ in the cytosol. Nad(+) Synthase (Glutamine-Hydrolysing) (EC 6.3.5.1), encoded by csh:Closa_2498.
- H2O + Deamido-NAD <-> AMP + 2 H+ + Nicotinate ribonucleotide in the cytosol. Deamino-NAD+ nucleotidohydrolase (EC 3.6.1.22, 3.6.1.9), encoded by arf:AR1Y2_0359 or csh:Closa_4286.
- H2O + Nicotinate ribonucleotide -> Nicotinate D-ribonucleoside + Phosphate in the cytosol. Nicotinate D-ribonucleotide phosphohydrolase (EC 3.1.3.5), encoded by csh:Closa_3590 or bih:BIP78_1623 or elm:ELI_2095 or bpro:PMF13cell1_04066 or gpa:GPA_27650.

Genes: csh:Closa_2005, bfi:CIY_18840, mul:MUL_3692, bagr:BA6348_21110, csh:Closa_3590, bih:BIP78_1623, elm:ELI_2095, bpro:PMF13cell1_04066, gpa:GPA_27650, ipo:Ilyop_0112, dai:Desaci_2061, abao:BEQ56_12855, cohn:KCTCHS21_58260, gei:GEI7407_3673, acel:acsn021_08320, anr:Ana3638_09540, amyy:YIM_39390, saga:M5M_19155, has:Halsa_0295, csh:Closa_2498, csh:Closa_3234, tbc:A0O31_00039, arf:AR1Y2_0359, csh:Closa_4286, csh:Closa_1682, csh:Closa_3404, csh:Closa_3242, gfe:Gferi_26155, csh:Closa_1661, csh:Closa_2896, aaxa:NCTC10138_01451, csh:Closa_1951

Subsystem: Nicotinate and nicotinamide metabolism